One carbon pool by folate in an organism or community that the file does not name
Subsystem of 2014_06_19_atp_synthase_only (marichards/methanococcus), a genome-scale metabolic model of an organism or community that the file does not name. It holds 3 reactions and 1 gene.
The model file names no subsystems; reactions are grouped by the subsystem or pathway that their identifiers have in BiGG, VMH, KEGG or MetaCyc, so a group may be only a fragment of its pathway.

- H + NADPH + Dihydrofolate -> NADP + Tetrahydrofolate in the cytosol. 5,6,7,8-Tetrahydrofolate:NADP+ oxidoreductase (EC 1.5.1.3), no gene assigned.
- H + NADH + 5-10-Methylenetetrahydrofolate -> NAD + 5-Methyltetrahydrofolate in the cytosol. 5-methyltetrahydrofolate:NAD+ oxidoreductase (EC 1.5.1.20), encoded by mmp0981.
- 2 H + 2 NADPH + Folate -> 2 NADP + Tetrahydrofolate in the cytosol. dihydrofolate reductase (EC 1.5.1.3), no gene assigned.